Gut microbiome atlas model msp_0681: Aminoacyl-tRNA biosynthesis
Organism: Prevotella sp. CAG:617 (metagenomic species pangenome msp_0681)
18 reactions.
The model file names no subsystems; reactions are grouped by the subsystem or pathway that their identifiers have in BiGG, VMH, KEGG or MetaCyc, so a group may be only a fragment of its pathway.

1. L-Tyrosine:tRNA(Tyr) ligase (AMP-forming), EC 6.1.1.1
   ATP + H+ + L-Tyrosine + tRNA(Tyr) => PPi + AMP + L-Tyrosyl-tRNA(Tyr)  (cytosol)

2. L-Alanine:tRNA(Ala) ligase (AMP-forming), EC 6.1.1.7
   ATP + L-Alanine + H+ + tRNA(Ala) => PPi + AMP + L-Alanyl-tRNA  (cytosol)

3. L-Arginine:tRNA(Arg) ligase (AMP-forming), EC 6.1.1.19
   ATP + L-Arginine + H+ + tRNA(Arg) => PPi + AMP + L-Arginyl-tRNA  (cytosol)

4. L-Asparagine:tRNA(Asn) ligase (AMP-forming), EC 6.1.1.22
   ATP + H+ + L-Asparagine + tRNA(Asn) => PPi + AMP + Asn-tRNA(Asn)  (cytosol)

5. L-Cysteine:tRNA(Cys) ligase (AMP-forming), EC 6.1.1.16
   ATP + H+ + L-Cysteine + tRNA(Cys) => PPi + AMP + L-Cysteinyl-tRNA(Cys)  (cytosol)

6. L-Glutamine:tRNA(Gln) ligase (AMP-forming), EC 6.1.1.18
   ATP + L-Glutamine + H+ + tRNA(Gln) => PPi + AMP + Gln-tRNA(Gln)  (cytosol)

7. Glycine:tRNA(Gly) ligase (AMP-forming), EC 6.1.1.14
   ATP + Glycine + H+ + tRNA(Gly) => PPi + AMP + Glycyl-tRNA(Gly)  (cytosol)

8. L-Histidine:tRNA(His) ligase (AMP-forming), EC 6.1.1.21
   ATP + H+ + L-Histidine + tRNA(His) => PPi + AMP + L-Histidyl-tRNA(His)  (cytosol)

9. L-Isoleucine:tRNA(Ile) ligase (AMP-forming), EC 6.1.1.5
   ATP + H+ + L-Isoleucine + tRNA(Ile) => PPi + AMP + L-Isoleucyl-tRNA(Ile)  (cytosol)

10. L-Leucine:tRNA(Leu) ligase (AMP-forming), EC 6.1.1.4
   ATP + H+ + L-Leucine + tRNA(Leu) => PPi + AMP + L-Leucyl-tRNA  (cytosol)

11. L-Methionine:tRNAMet ligase (AMP-forming), EC 6.1.1.10
   ATP + L-Methionine + H+ + tRNA(Met) => PPi + AMP + L-Methionyl-tRNA  (cytosol)

12. L-Phenylalanine:tRNA(Ala) ligase (AMP-forming), EC 6.1.1.20
   ATP + L-Phenylalanine + H+ + tRNA(Phe) => PPi + AMP + L-Phenylalanyl-tRNA(Phe)  (cytosol)

13. L-Proline:tRNA(Pro) ligase (AMP-forming), EC 6.1.1.15
   ATP + H+ + L-Proline + tRNA(Pro) => PPi + AMP + L-Prolyl-tRNA(Pro)  (cytosol)

14. L-Serine:tRNA(Ser) ligase (AMP-forming), EC 6.1.1.11
   ATP + L-Serine + tRNA(Ser) => PPi + AMP + L-Seryl-tRNA(Ser)  (cytosol)

15. L-Threonine:tRNA(Thr) ligase (AMP-forming), EC 6.1.1.3
   ATP + L-Threonine + tRNA(Thr) => PPi + AMP + L-Threonyl-tRNA(Thr)  (cytosol)

16. L-Tryptophan -tRNA(Trp) ligase (AMP-forming), EC 6.1.1.2
   ATP + L-Tryptophan + H+ + tRNA(Trp) => PPi + AMP + L-Tryptophanyl-tRNA(Trp)  (cytosol)

17. L-Valine:tRNAVal ligase (AMP-forming), EC 6.1.1.9
   ATP + H+ + L-Valine + tRNA(Val) => PPi + AMP + L-Valyl-tRNA(Val)  (cytosol)

18. L-Aspartate:tRNA(Asp) ligase (AMP-forming), EC 6.1.1.12, 6.1.1.23
   ATP + L-Aspartate + H+ + tRNA(Asp) => PPi + AMP + L-Aspartyl-tRNA(Asp)  (cytosol)